Bacteroides (TobyL98/RP2_gutFBA): Tyrosine metabolism
Organism: Phocaeicola vulgatus ATCC 8482
4 reactions and 3 genes.

- NAD+ + L-Arogenate <=> CO2 + NADH + L-tyrosine in the cytosol. Arogenate dehydrogenase (NAD+), encoded by 435590.12.peg.2204.
- 2-Oxoglutarate + L-tyrosine <=> L-glutamate(1-) + 3-(4-hydroxyphenyl)pyruvate in the cytosol. tyrosine transaminase (EC 2.6.1.1, 2.6.1.5, 2.6.1.57), encoded by 435590.12.peg.2206 or (435590.12.peg.2518).
- NAD+ + Prephenate => CO2 + NADH + 3-(4-hydroxyphenyl)pyruvate in the cytosol. prephenate dehydrogenase (EC 1.3.1.12), encoded by 435590.12.peg.2204.
- NADP+ + Prephenate => NADPH + CO2 + 3-(4-hydroxyphenyl)pyruvate in the cytosol. PrephenateNADP+ oxidoreductase(decarboxylating) (EC 1.3.1.13), encoded by 435590.12.peg.2204.